One subsystem of Lactobacillus acidophilus (jmcamza/biotech-strains-gems), a genome-scale metabolic model of Lactobacillus acidophilus: 38 reactions and 21 genes.
The model file names no subsystems; reactions are grouped by the subsystem or pathway that their identifiers have in BiGG, VMH, KEGG or MetaCyc, so a group may be only a fragment of its pathway.

1. Acetaldehyde reversible transport
   Acetaldehyde [extracellular space] <-> Acetaldehyde [cytosol]
   Genes: none (spontaneous)

2. Acetate reversible transport via proton symport
   Acetate [extracellular space] + H+ [extracellular space] <-> Acetate [cytosol] + H+ [cytosol]

3. Alpha ketoglutaratemalate transporter
   2-Oxoglutarate [cytosol] + L-Malate [extracellular space] <-> L-Malate [cytosol] + 2-Oxoglutarate [extracellular space]
   Genes: SO785_RS04120 [WP_011254286_1]

4. D arabinose reversible transport
   D Arabinose [extracellular space] <-> D Arabinose [cytosol]

5. L arganine reversible transport via proton symport
   L-Arginine [extracellular space] + H+ [extracellular space] -> L-Arginine [cytosol] + H+ [cytosol]
   Genes: SO785_RS03985 [WP_015613351_1]

6. ARGtiDF
   L-Arginine [extracellular space] <-> L-Arginine [cytosol]
   Genes: SO785_RS09085 [WP_003549571_1]

7. Butyrate transport via proton symport, reversible
   Butyrate (n-C4:0) [extracellular space] + H+ [extracellular space] <-> Butyrate (n-C4:0) [cytosol] + H+ [cytosol]

8. Benzoate transport (diffusion)
   Benzoate [extracellular space] <-> Benzoate [cytosol]
   Genes: none (spontaneous)

9. Choline transport via proton symport
   Choline [extracellular space] + H+ [extracellular space] <-> Choline [cytosol] + H+ [cytosol]

10. CO2 transporter via diffusion
   CO2 [extracellular space] <-> CO2 [cytosol]
   Genes: none (spontaneous)

11. Deoxycytidine transport in via proton symport
   Deoxycytidine [extracellular space] + H+ [extracellular space] -> Deoxycytidine [cytosol] + H+ [cytosol]

12. D lactate transport via proton symport
   H+ [extracellular space] + D-Lactate [extracellular space] <-> H+ [cytosol] + D-Lactate [cytosol]
   Genes: SO785_RS00130 [WP_003549809_1]

13. Deoxyribose transport via ABC system
   ATP [cytosol] + H2O [cytosol] + Deoxyribose [extracellular space] -> ADP [cytosol] + H+ [cytosol] + Phosphate [cytosol] + Deoxyribose [cytosol]

14. Ethanol reversible transport
   Ethanol [extracellular space] <-> Ethanol [cytosol]

15. D-glucose transport in via proton symport
   D-Glucose [extracellular space] + H+ [extracellular space] -> D-Glucose [cytosol] + H+ [cytosol]
   Genes: SO785_RS04905 [WP_011254239_1]

16. Glyceraldehyde facilitated diffusion
   D-Glyceraldehyde [extracellular space] <-> D-Glyceraldehyde [cytosol]
   Genes: SO785_RS01725 [WP_003548130_1]

17. Glycerol transport via channel
   Glycerol [cytosol] <-> Glycerol [extracellular space]
   Genes: SO785_RS01725 [WP_003548130_1] or SO785_RS00985 [WP_011254508_1]

18. Glycine reversible transport via proton symport
   Glycine [extracellular space] + H+ [extracellular space] <-> Glycine [cytosol] + H+ [cytosol]
   Genes: SO785_RS04180 [WP_003546978_1] or WP_003549562.1

19. Guanine reversible transport via proton symport
   Guanine [extracellular space] + H+ [extracellular space] -> Guanine [cytosol] + H+ [cytosol]
   Genes: SO785_RS08845 [WP_003549459_1]

20. H2O transport via diffusion
   H2O [extracellular space] <-> H2O [cytosol]
   Genes: none (spontaneous)

21. H2St
   Hydrogen sulfide [extracellular space] <-> Hydrogen sulfide [cytosol]
   Genes: none (spontaneous)

22. Hypoxanthine reversible transport via proton symport
   H+ [extracellular space] + Hypoxanthine [extracellular space] -> H+ [cytosol] + Hypoxanthine [cytosol]
   Genes: SO785_RS08845 [WP_003549459_1]

23. Potassium reversible transport  via proton symport
   H+ [extracellular space] + Potassium [extracellular space] -> H+ [cytosol] + Potassium [cytosol]
   Genes: SO785_RS05685 [WP_003546378_1] or (SO785_RS03725 [WP_003547171_1] and SO785_RS03720 [WP_011254311_1])

24. Lactose transport via proton symport
   H+ [extracellular space] + Lactose [extracellular space] <-> H+ [cytosol] + Lactose [cytosol]

25. LYStiDF
   L-Lysine [extracellular space] <-> L-Lysine [cytosol]
   Genes: SO785_RS09085 [WP_003549571_1]

26. Melibiose transport in via symport
   H+ [extracellular space] + Melibiose [extracellular space] -> H+ [cytosol] + Melibiose [cytosol]
   Genes: WP_011254471.1

27. Sodium proton antiporter  HNA is 11
   Sodium [cytosol] + H+ [extracellular space] -> H+ [cytosol] + Sodium [extracellular space]
   Genes: nhaC [WP_003546295_1] or WP_003547129.1 or SO785_RS07855 [WP_011254067_1]

28. Sodium proton antiporter (H:NA is 1.5)
   2 Sodium [cytosol] + 3 H+ [extracellular space] -> 3 H+ [cytosol] + 2 Sodium [extracellular space]
   Genes: WP_003547129.1

29. Ammonia reversible transport
   Ammonium [extracellular space] <-> Ammonium [cytosol]
   Genes: SO785_RS06275 [WP_011254164_1] (can also be spontaneous)

30. O2 transport  diffusion
   O2 [extracellular space] <-> O2 [cytosol]
   Genes: none (spontaneous)

31. Pantothenate sodium symporter
   Sodium [extracellular space] + (R)-Pantothenate [extracellular space] <-> Sodium [cytosol] + (R)-Pantothenate [cytosol]

32. Spermidine transport out via proton antiport
   Spermidine [cytosol] + H+ [extracellular space] -> H+ [cytosol] + Spermidine [extracellular space]
   Genes: SO785_RS05790 [WP_011254190_1]

33. Thiamine transport in via proton symport
   H+ [extracellular space] + Thiamin [extracellular space] -> H+ [cytosol] + Thiamin [cytosol]

34. Urea transport via facilitate diffusion
   Urea [extracellular space] <-> Urea [cytosol]
   Genes: SO785_RS01725 [WP_003548130_1]

35. Xanthine reversible transport
   Xanthine [extracellular space] <-> Xanthine [cytosol]
   Genes: SO785_RS07565 [WP_003548915_1]

36. Xanthosine transport in via proton symport
   H+ [extracellular space] + Xanthosine [extracellular space] <-> H+ [cytosol] + Xanthosine [cytosol]

37. Ornithine transport via diffusion
   Ornithine [extracellular space] <-> Ornithine [cytosol]
   Genes: SO785_RS09085 [WP_003549571_1]

38. Putrescine/ornithine antiporter
   Ornithine [cytosol] + Putrescine [extracellular space] <-> Putrescine [cytosol] + Ornithine [extracellular space]
   Genes: SO785_RS05560 [WP_011254206_1]

Subsystem: Transport, extracellular